EMBL GEMs Bacteroides coprosuis DSM 18011: genome-scale metabolic model of Bacteroides coprosuis DSM 18011
Built automatically with CarveMe from the RefSeq genome (Machado et al. 2018, PMID 30192979).

The model has 1312 reactions, 990 metabolites and 537 genes. Metabolites by compartment: cytosol 725, periplasm 133, extracellular space 132.
The model file names no subsystems; reactions are grouped by the subsystem or pathway that their identifiers have in BiGG, VMH, KEGG or MetaCyc, so a group may be only a fragment of its pathway.

Subsystems (reactions, genes):
- Exchange and demand reactions: 130, 0
- Cell Envelope Biosynthesis: 113, 27
- Cofactor and Prosthetic Group Biosynthesis: 108, 86
- Nucleotide Salvage Pathway: 92, 36
- Transport, Inner Membrane: 83, 28
- Alternate Carbon Metabolism: 72, 50
- Glycerophospholipid metabolism: 69, 10
- Transport: 61, 36
- Lipopolysaccharide Biosynthesis / Recycling: 49, 22
- Transport, extracellular: 40, 15
- Transport, Outer Membrane Porin: 30, 2
- Inorganic Ion Transport and Metabolism: 24, 13
- Murein Recycling: 23, 12
- Arginine and proline metabolism: 21, 16
- Purine and Pyrimidine Biosynthesis: 20, 20
- Tyrosine, Tryptophan, and Phenylalanine Metabolism: 20, 24
- Glycolysis / Gluconeogenesis: 19, 26
- Valine, leucine, and isoleucine metabolism: 15, 10
- Folate Metabolism: 15, 11
- Oxidative Phosphorylation: 15, 15
- Transport, Outer Membrane: 13, 4
- Histidine metabolism: 13, 9
- Pentose phosphate pathway: 13, 12
- Methionine Metabolism: 12, 8
- Threonine and Lysine Metabolism: 12, 10
- Murein Biosynthesis: 12, 4
- Membrane Lipid Metabolism: 11, 3
- Reactions with no subsystem: 10, 5
- Citric Acid Cycle: 9, 11
- Glycine and Serine Metabolism: 9, 10
- Cysteine Metabolism: 8, 15
- Pyruvate metabolism: 7, 9
- 4 hydroxyphenylacetate catabolism: 6, 4
- Nitrogen metabolism: 6, 7
- Alanine and Aspartate Metabolism: 6, 6
- Lysine metabolism: 6, 3
- Fatty Acid Metabolism: 6, 0
- NAD Metabolism: 6, 6
- Glutamate metabolism: 5, 4
- Vitamins and Cofactor Biosynthesis: 5, 3
- Anaplerotic Reactions: 5, 3
- Nucleotides and nucleic acids: 4, 1
- Aromatic Compounds Degradation, B Ketoadipate pathway: 4, 1
- Nucleotide Metabolism: 4, 4
- Amino Acid Metabolism: 4, 3
- Central Metabolism: 4, 5
- Xylan Metabolism: 4, 1
- Amino acids and related molecules: 4, 2
- Purine metabolism: 3, 1
- Starch metabolism: 3, 2
- Butanoate metabolism: 3, 3
- Pyrimidine metabolism: 3, 3
- Galactose metabolism: 3, 0
- Glycine, serine, alanine, and threonine metabolism: 3, 2
- Methylglyoxal Metabolism: 3, 4
- Mannan Metabolism: 3, 1
- TCA cycle: 3, 5
- Aromatic Acid Breakdown: 2, 2
- Tyrosine metabolism: 2, 1
- Nucleotides: 2, 3
- Starch and sucrose metabolism: 2, 3
- Aromatic Compound degradation: 2, 0
- Folate biosynthesis: 2, 1
- Riboflavin metabolism: 2, 2
- Glucan Metabolism: 2, 2
- Nitrite metabolism: 2, 2
- Laminarine Metabolism: 2, 2
- Biomass and maintenance functions: 2, 3
- Valine, leucine and isoleucine degradation: 2, 0
- Gluconeogenesis: 2, 0
- Energy Metabolism: 2, 4
- Ubiquinone and other terpenoid-quinone biosynthesis: 1, 1
- Aminosugars metabolism: 1, 0
- IMP Biosynthesis: 1, 1
- Coenzymes and prosthetic groups: 1, 1
- Alternate Carbon and Nitrogen source, Amines and Polyamines Metabolism: 1, 1
- Secondary transporters: 1, 0
- Glycerolipid metabolism: 1, 0
- Pyrimidine catabolism: 1, 1
- Fatty acid activation: 1, 1
- Phosphate and sulfur: 1, 0
- Membrane bioenergetics: 1, 1
- Respiratory chain: 1, 2
- Glycine, serine and threonine metabolism: 1, 1
- One carbon pool by folate: 1, 2
- Glyoxylate Metabolism: 1, 1
- Glycogen Metabolism: 1, 1
- Calvin cycle/Pentose phosphate pathway: 1, 1
- Terpenoid backbone biosynthesis: 1, 1
- Nicotinate and nicotinamide metabolism: 1, 1
- Other: 1, 0
- Nitrate Reduction Pathway: 1, 0
- Propanoate metabolism: 1, 1
- Vitamin B6 metabolism: 1, 1
- Pyridoxine Metabolism: 1, 1
- Glyoxylate and dicarboxylate metabolism: 1, 0
- Oxidoreduction of electron transfer metabolites: 1, 0
- SUC transport: 1, 0
- Cofactor and Prosthetic Group Metabolism: 1, 4
- Thiamine metabolism: 1, 1
- Aminosugar metabolism: 1, 1

Biomass reaction Biomass reaction: 0.000215957 10-Formyltetrahydrofolate + 0.497466 L-Alanine + 0.000215957 S-Adenosyl-L-methionine + 0.286451 L-Arginine + 0.233442 L-Asparagine + 0.233442 L-Aspartate + 52.4155 ATP + 0.00504062 Calcium + 0.00504062 Chloride + 0.000557809 Coenzyme A + 9.68419e-05 Co2+ + 0.129292 CTP + 0.000686609 Cu2+ + 0.0886878 L-Cysteine + 0.0253397 DATP + 0.0261638 DCTP + 0.0261638 DGTP + 0.0253397 DTTP + 0.000215957 Flavin adenine dinucleotide oxidized + 0.00650293 Fe2+ + 0.00756142 Fe3+ + 0.254849 L-Glutamine + 0.254849 L-Glutamate + 0.59329 Glycine + 0.208303 GTP + 47.0666 H2O + 0.0917461 L-Histidine + 0.281354 L-Isoleucine + 0.189029 Potassium + 0.436303 L-Leucine + 0.332324 L-Lysine + 0.148832 L-Methionine + 0.00840103 Magnesium + 0.000215957 5,10-Methylenetetrahydrofolate + 0.000669178 Mn2+ + 9.68419e-05 Menaquinol 8 + 0.00177318 Nicotinamide adenine dinucleotide + 0.000432883 Nicotinamide adenine dinucleotide phosphate + 0.179414 L-Phenylalanine + 0.214074 L-Proline + 0.000215957 Pyridoxal 5'-phosphate + 0.000215957 Riboflavin + 0.208977 L-Serine + 0.004201 Sulfate + 0.000215957 5,6,7,8-Tetrahydrofolate + 0.000215957 Thiamine diphosphate + 0.245675 L-Threonine + 0.0550478 L-Tryptophan + 0.133541 L-Tyrosine + 0.0968419 Undecaprenyl-diphospho-N-acetylmuramoyl-(N-acetylglucosamine)-L-ala-D-glu-meso-2,6-diaminopimeloyl-D-ala-D-ala + 0.139553 UTP + 0.409798 L-Valine + 0.000330231 Zinc => 52.2462 ADP + 52.2462 H+ + 52.242 Phosphate + 0.749462 Diphosphate